A KEGG organism pathway
Organism: Halomonas sp. SS10-MC5 (Prokaryotes > Bacteria > other Gammaproteobacteria > Halomonas)
Derived from the reference map by orthology, which does not show that the pathway is active here.

[Reaction sequence 1]
(1) D-Fructose 6-phosphate => D-Glucosamine 6-phosphate. L-Glutamine + D-Fructose 6-phosphate <=> L-Glutamate + D-Glucosamine 6-phosphate (R00768, EC 2.6.1.16). Catalysed by glutamine---fructose-6-phosphate transaminase (isomerizing): glmS (I4484_11260), glmS (I4484_20575).
(2) D-Glucosamine 6-phosphate <=> alpha-D-Glucosamine 1-phosphate. alpha-D-Glucosamine 1-phosphate <=> D-Glucosamine 6-phosphate (R02060, EC 5.4.2.10). Catalysed by phosphoglucosamine mutase: glmM (I4484_19645).
(3) alpha-D-Glucosamine 1-phosphate => N-Acetyl-alpha-D-glucosamine 1-phosphate. Acetyl-CoA + alpha-D-Glucosamine 1-phosphate <=> CoA + N-Acetyl-alpha-D-glucosamine 1-phosphate (R05332, EC 2.3.1.157). Catalysed by bifunctional UDP-N-acetylglucosamine pyrophosphorylase / glucosamine-1-phosphate N-acetyltransferase: glmU (I4484_20580).
(4) N-Acetyl-alpha-D-glucosamine 1-phosphate => UDP-N-acetyl-alpha-D-glucosamine. UTP + N-Acetyl-alpha-D-glucosamine 1-phosphate <=> Diphosphate + UDP-N-acetyl-alpha-D-glucosamine (R00416, EC 2.7.7.23). Catalysed by bifunctional UDP-N-acetylglucosamine pyrophosphorylase / glucosamine-1-phosphate N-acetyltransferase: glmU.
(5) UDP-N-acetyl-alpha-D-glucosamine => UDP-N-acetyl-3-(1-carboxyvinyl)-D-glucosamine. Phosphoenolpyruvate + UDP-N-acetyl-alpha-D-glucosamine <=> UDP-N-acetyl-3-(1-carboxyvinyl)-D-glucosamine + Orthophosphate (R00660, EC 2.5.1.7). Catalysed by UDP-N-acetylglucosamine 1-carboxyvinyltransferase: murA (I4484_13545).
(6) UDP-N-acetyl-3-(1-carboxyvinyl)-D-glucosamine => UDP-N-acetylmuramate. UDP-N-acetylmuramate + NAD+ <=> UDP-N-acetyl-3-(1-carboxyvinyl)-D-glucosamine + NADH + H+ (R03191, EC 1.3.1.98). Catalysed by UDP-N-acetylmuramate dehydrogenase: murB (I4484_08180). Alternatively: UDP-N-acetylmuramate + NADP+ <=> UDP-N-acetyl-3-(1-carboxyvinyl)-D-glucosamine + NADPH + H+ (R03192, EC 1.3.1.98). Catalysed by UDP-N-acetylmuramate dehydrogenase: murB.

[Reaction sequence 2]
(1) 1,6-Anhydro-N-acetyl-beta-muramate => N-Acetylmuramic acid 6-phosphate. ATP + 1,6-Anhydro-N-acetyl-beta-muramate + H2O <=> ADP + N-Acetylmuramic acid 6-phosphate (R12755, EC 2.7.1.170). Catalysed by anhydro-N-acetylmuramic acid kinase: I4484_19475.
(2) N-Acetylmuramic acid 6-phosphate => N-Acetylmuramate. N-Acetylmuramic acid 6-phosphate + H2O <=> N-Acetylmuramate + Orthophosphate (R11785, EC 3.1.3.105). Catalysed by N-acetyl-D-muramate 6-phosphate phosphatase: I4484_11030.
(3) N-Acetylmuramate => N-Acetylmuramic acid alpha-1-phosphate. N-Acetylmuramate + ATP <=> N-Acetylmuramic acid alpha-1-phosphate + ADP (R11024, EC 2.7.1.221). Catalysed by N-acetylmuramate 1-kinase: I4484_04865.
(4) N-Acetylmuramic acid alpha-1-phosphate => UDP-N-acetylmuramate. N-Acetylmuramic acid alpha-1-phosphate + UTP <=> UDP-N-acetylmuramate + Diphosphate (R11025, EC 2.7.7.99). Catalysed by N-acetyl-alpha-D-muramate 1-phosphate uridylyltransferase: I4484_04860.

[Reaction sequence 3]
(1) alpha-D-Glucose => alpha-D-Glucose 6-phosphate. ATP + alpha-D-Glucose <=> ADP + alpha-D-Glucose 6-phosphate (R01786, EC 2.7.1.2). Catalysed by glucokinase: glk (I4484_15570).
(2) alpha-D-Glucose 6-phosphate <=> D-Glucose 1-phosphate. D-Glucose 1-phosphate <=> alpha-D-Glucose 6-phosphate (R00959, EC 5.4.2.2). Catalysed by phosphomannomutase / phosphoglucomutase: I4484_02455.
(3) D-Glucose 1-phosphate <=> UDP-glucose. UTP + D-Glucose 1-phosphate <=> Diphosphate + UDP-glucose (R00289, EC 2.7.7.9). Catalysed by UTP--glucose-1-phosphate uridylyltransferase: galU (I4484_11020).

[Reaction sequence 4]
(1) UDP-glucose => UDP-glucuronate. UDP-glucose + H2O + 2 NAD+ <=> UDP-glucuronate + 2 NADH + 2 H+ (R00286, EC 1.1.1.22). Catalysed by UDPglucose 6-dehydrogenase: I4484_11015, I4484_11820, I4484_14785.
(2) UDP-glucuronate <=> UDP-D-galacturonate (R01385, EC 5.1.3.6). Catalysed by UDP-glucuronate 4-epimerase: I4484_11830.

[Reaction sequence 5 (genes listed for only part of it)]
(1) D-Mannose => D-Mannose 6-phosphate. Reaction R01326. No gene is listed for this step.
(2) D-Mannose 6-phosphate <=> D-Mannose 1-phosphate (R01818, EC 5.4.2.8). Catalysed by phosphomannomutase / phosphoglucomutase: I4484_02455.
(3) D-Mannose 1-phosphate <=> GDP-mannose. GTP + D-Mannose 1-phosphate <=> Diphosphate + GDP-mannose (R00885, EC 2.7.7.13). Catalysed by mannose-1-phosphate guanylyltransferase: I4484_12435.

[Further reactions]
* UDP-glucose <=> UDP-alpha-D-galactose (R00291, EC 5.1.3.2). Catalysed by UDP-glucose 4-epimerase: galE (I4484_12430).
* N-Acetyl-D-glucosamine => N-Acetyl-alpha-D-glucosamine 1-phosphate. N-Acetyl-D-glucosamine + ATP <=> N-Acetyl-alpha-D-glucosamine 1-phosphate + ADP (R08968, EC 2.7.1.162, 2.7.1.-). Catalysed by N-acetylmuramate 1-kinase: I4484_04865.
* Chitobiose => N-Acetyl-D-glucosamine. Chitobiose + H2O <=> 2 N-Acetyl-D-glucosamine (R00022, EC 3.2.1.52). Catalysed by beta-N-acetylhexosaminidase: nagZ (I4484_09850).
* alpha-D-Glucose 6-phosphate <=> beta-D-Fructose 6-phosphate (R02740, EC 5.3.1.9). Catalysed by glucose-6-phosphate isomerase: pgi (I4484_14970), pgi (I4484_19800).
* alpha-D-Glucose 6-phosphate <=> D-Fructose 6-phosphate (R13199, EC 5.3.1.9). Catalysed by glucose-6-phosphate isomerase: pgi.
* D-Fructose => D-Fructose 6-phosphate. ATP + D-Fructose <=> ADP + D-Fructose 6-phosphate (R00760, EC 2.7.1.4). Catalysed by fructokinase: I4484_15585.

[Other genes on the map]
* I4484_11340: nucleotide sugar dehydrogenase [K13015; EC 1.1.1.136]
* I4484_08290: Gfo/Idh/MocA family oxidoreductase [K13016; EC 1.1.1.335]
* I4484_11335: Gfo/Idh/MocA family oxidoreductase [K13016; EC 1.1.1.335]
* I4484_11325: DegT/DnrJ/EryC1/StrS family aminotransferase [K13017; EC 2.6.1.98]
* pseB (I4484_11795): UDP-N-acetylglucosamine 4,6-dehydratase (inverting) [K15894; EC 4.2.1.115]
* pseG (I4484_11780): UDP-2,4-diacetamido-2,4, 6-trideoxy-beta-L-altropyranose hydrolase [K15897; EC 3.6.1.57]
* pseF (I4484_11785): pseudaminic acid cytidylyltransferase [K15899; EC 2.7.7.81]
* I4484_02690: NAD(P)H-flavin reductase [K00523; EC 1.17.1.1]

[Compounds on the reference map, across all species]
UDP-glucose; D-Glucose; UDP-N-acetyl-alpha-D-glucosamine; UDP-alpha-D-galactose; D-Fructose 6-phosphate; D-Fructose; GDP-mannose; D-Glucose 1-phosphate; CMP-N-acetylneuraminate; N-Acetyl-D-glucosamine; D-Mannose; UDP-glucuronate; D-Xylose; UDP-D-xylose; D-Glucuronate; UDP-N-acetyl-D-galactosamine; D-Arabinose; L-Arabinose; alpha-D-Glucose; N-Acetylneuraminate; D-Mannose 6-phosphate; GDP-L-fucose; D-Glucosamine; D-Galacturonate; D-Glucosamine 6-phosphate; N-Acetyl-D-glucosamine 6-phosphate; GDP-glucose; alpha-D-Galactose 1-phosphate; Chitin; ADP-glucose; CDP-glucose; UDP-D-galacturonate; D-Mannose 1-phosphate; N-Acetyl-D-mannosamine; alpha-D-Glucose 6-phosphate; Pectin; Chitosan; UDP-L-arabinose; GDP-D-mannuronate; alpha-D-Galactose; Ferricytochrome b5; Ferrocytochrome b5; L-Fucose; UDP-N-acetylmuramate; N-Acetyl-D-galactosamine; UDP-N-acetyl-D-mannosamine; CDP-4-dehydro-6-deoxy-D-glucose; GDP-4-dehydro-6-deoxy-D-mannose; UDP-apiose; Chitobiose; CDP-abequose; UDP-L-rhamnose; GDP-L-galactose; 1,4-beta-D-Xylan; Arabinan; N-Acetylmuramate; GDP-6-deoxy-D-talose; L-Fucose 1-phosphate; GDP-6-deoxy-D-mannose; N-Glycoloyl-neuraminate; CDP-3,6-dideoxy-D-glucose; CDP-3,6-dideoxy-D-mannose; CMP-N-glycoloylneuraminate; UDP-alpha-D-galactofuranose; beta-L-Arabinose 1-phosphate; 1-Phospho-alpha-D-galacturonate; UDP-4-dehydro-6-deoxy-D-glucose; N-Acetyl-D-mannosamine 6-phosphate; CDP-4-dehydro-3,6-dideoxy-D-glucose; N-Acetyl-alpha-D-glucosamine 1-phosphate; UDP-N-acetyl-2-amino-2-deoxy-D-glucuronate; UDP-2-acetamido-4-dehydro-2,6-dideoxyglucose; UDP-2-acetamido-4-amino-2,4,6-trideoxy-alpha-D-glucose; UDP-N-acetyl-3-(1-carboxyvinyl)-D-glucosamine; D-Glucuronate 1-phosphate; D-Glucosaminide; alpha-D-Glucosamine 1-phosphate; UDP-N-acetyl-D-mannosaminouronate; N-Acetylneuraminate 9-phosphate; D-Galactosamine 6-phosphate; UDP-6-sulfoquinovose; UDP-N-acetyl-D-galactosaminuronic acid; GDP-L-gulose; UDP-L-Ara4N; UDP-L-Ara4FN; UDP-L-Ara4O; Undecaprenyl phosphate alpha-L-Ara4FN; Undecaprenyl phosphate alpha-L-Ara4N; alpha-D-Arabinopyranose 1-phosphate; N-Acetylmuramic acid 6-phosphate; GDP-D-arabinopyranose; CDP-4-dehydro-3,6-dideoxy-D-glucose epimer; CDP-ascarylose; UDP-4-keto-rhamnose; N-Acetyl-alpha-D-galactosamine 1-phosphate; UDP-L-arabinofuranose; UDP-2,3-diacetamido-2,3-dideoxy-alpha-D-glucuronate; UDP-2,3-diacetamido-2,3-dideoxy-alpha-D-mannuronate; 1,6-Anhydro-N-acetyl-beta-muramate; UDP-2-acetamido-2,6-dideoxy-beta-L-arabino-hexos-4-ulose; UDP-4-amino-4,6-dideoxy-N-acetyl-beta-L-altrosamine; UDP-2,4-bis(acetamido)-2,4,6-trideoxy-beta-L-altropyranose; 2,4-Bis(acetamido)-2,4,6-trideoxy-beta-L-altropyranose; Pseudaminic acid; CMP-pseudaminic acid; UDP-N,N'-diacetylbacillosamine; UDP-2-acetamido-3-amino-2,3-dideoxy-alpha-D-glucuronate; UDP-2-acetamido-2-deoxy-alpha-D-ribo-hex-3-uluronate; N,N'-Diacetyllegionaminate; CMP-N,N'-diacetyllegionaminate; 2,4-Diacetamido-2,4,6-trideoxy-D-mannopyranose; GDP-4-amino-4,6-dideoxy-alpha-D-mannose; GDP-4-acetamido-4,6-dideoxy-alpha-D-mannose; 3-Deoxy-D-glycero-D-galacto-non-2-ulopyranosonate; N-Acetylmuramic acid alpha-1-phosphate; 3-Deoxy-D-glycero-D-galacto-non-2-ulopyranosonate 9-phosphate; CMP-3-deoxy-D-glycero-D-galacto-non-2-ulopyranosonate; alpha-D-Galactosamine 1-phosphate; UDP-N-acetyl-alpha-D-xylosamine

The pathway described above: Amino sugar and nucleotide sugar metabolism - Halomonas sp. SS10-MC5
KEGG pathway hcam00520
Class: Metabolism > Carbohydrate metabolism

[Modules complete in this genome]
* UDP-Glc biosynthesis, Glc => UDP-Glc (M00549)
* UDP-GlcNAc biosynthesis, prokaryotes, Fru-6P => UDP-GlcNAc (M00909)
* UDP-MurNAc biosynthesis, Fru-6P => UDP-MurNAc (M00995)
* UDP-GlcA/GalA biosynthesis, UDP-Glc => UDP-GlcA => UDP-GalA (M00999)
* UDP-MurNAc biosynthesis, anhMurNAc => UDP-MurNAc (M00996)

[Related pathways]
* Glycolysis / Gluconeogenesis; Pentose and glucuronate interconversions; Fructose and mannose metabolism; Galactose metabolism; Ascorbate and aldarate metabolism; Starch and sucrose metabolism; Lipopolysaccharide biosynthesis; Peptidoglycan biosynthesis
